# Cardiolipin Biosynthesis CL(14:1(9Z)/14:1(9Z)/22:1(13Z)/22:1(13Z)) (SMP0097101, PW098124)

Organism: Drosophila melanogaster
Category: Metabolic

## Description
Cardiolipin (CL) is an important component of the inner mitochondrial membrane where it constitutes about 20% of the total lipid composition. It is essential for the optimal function of numerous enzymes that are involved in mitochondrial energy metabolism (Wikipedia). Cardiolipin biosynthesis occurs mainly in the mitochondria, but there also exists an alternative synthesis route for CDP-diacylglycerol that takes place in the endoplasmic reticulum. This second route may supplement this pathway. All membrane-localized enzymes are coloured dark green in the image. First, dihydroxyacetone phosphate (or glycerone phosphate) from glycolysis is used by the cytosolic enzyme glycerol-3-phosphate dehydrogenase [NAD(+)] to synthesize sn-glycerol 3-phosphate. Second, the mitochondrial outer membrane enzyme glycerol-3-phosphate acyltransferase esterifies an acyl-group to the sn-1 position of sn-glycerol 3-phosphate to form 1-acyl-sn-glycerol 3-phosphate (lysophosphatidic acid or LPA). Third, the enzyme 1-acyl-sn-glycerol-3-phosphate acyltransferase converts LPA into phosphatidic acid (PA or 1,2-diacyl-sn-glycerol 3-phosphate) by esterifying an acyl-group to the sn-2 position of the glycerol backbone. PA is then transferred to the inner mitochondrial membrane to continue cardiolipin synthesis. Fourth, magnesium-dependent phosphatidate cytidylyltransferase catalyzes the conversion of PA into CDP-diacylglycerol. Fifth, CDP-diacylglycerol--glycerol-3-phosphate 3-phosphatidyltransferase synthesizes phosphatidylglycerophosphate (PGP). Sixth, phosphatidylglycerophosphatase and protein-tyrosine phosphatase dephosphorylates PGP to form phosphatidylglycerol (PG). Last, cardiolipin synthase catalyzes the synthesis of cardiolipin by transferring a phosphatidyl group from a second CDP-diacylglycerol to PG. It requires a divalent metal cation cofactor.

## Reactions
1. NADH + Dihydroxyacetone phosphate + Hydrogen Ion => NAD + Glycerol 3-phosphate; catalyst: Glycerol-3-phosphate dehydrogenase [NAD(+)], cytoplasmic (Gpdh)
2. Myristoleoyl-CoA + Glycerol 3-phosphate => Coenzyme A + LPA(14:1(9Z)/0:0); catalyst: BcDNA.GH07066 (mino)
3. Myristoleoyl-CoA + LPA(14:1(9Z)/0:0) => Coenzyme A + PA(14:1(9Z)/14:1(9Z)); catalyst: 1-acyl-sn-glycerol-3-phosphate acyltransferase (Agpat1)
4. Transport: PA(14:1(9Z)/14:1(9Z)) [Mitochondrial Outer Membrane] => PA(14:1(9Z)/14:1(9Z)) [Mitochondrial Inner Membrane]
5. Cytidine triphosphate + PA(14:1(9Z)/14:1(9Z)) => CDP-DG(14:1(9Z)/14:1(9Z)) + Pyrophosphate; catalyst: Phosphatidate cytidylyltransferase (CdsA-RA); EC 2.7.7.41
6. CDP-DG(14:1(9Z)/14:1(9Z)) + Glycerol 3-phosphate => Cytidine monophosphate + PGP(14:1(9Z)/14:1(9Z)); catalyst: CDP-diacylglycerol--glycerol-3-phosphate 3-phosphatidyltransferase (PL D); EC 2.7.8.5
7. Water + PGP(14:1(9Z)/14:1(9Z)) => PG(14:1(9Z)/14:1(9Z)) + Phosphate; catalyst: Phosphatidylglycerophosphatase and protein-tyrosine phosphatase 1 (PTPMT1)
8. CDP-DG(22:1(13Z)/22:1(13Z)) + PG(14:1(9Z)/14:1(9Z)) => Cytidine monophosphate + CL(14:1(9Z)/14:1(9Z)/22:1(13Z)/22:1(13Z)); catalyst: Probable cardiolipin synthase (CMP-forming) (CLS)

## Linked pathways
Glycolysis via Dihydroxyacetone phosphate

## Proteins
Phosphatidate cytidylyltransferase (CdsA-RA, B6IDT4); BcDNA.GH07066 (mino, Q9Y137); 1-acyl-sn-glycerol-3-phosphate acyltransferase (Agpat1, Q9VYJ4); Glycerol-3-phosphate dehydrogenase [NAD(+)], cytoplasmic (Gpdh, Q9VML0); CDP-diacylglycerol--glycerol-3-phosphate 3-phosphatidyltransferase (PL D, Q9VE36); Phosphatidylglycerophosphatase and protein-tyrosine phosphatase 1 (PTPMT1, Q9VCI6); Probable cardiolipin synthase (CMP-forming) (CLS, Q9VBN4)

## Metabolites
CDP-DG(14:1(9Z)/14:1(9Z)); CDP-DG(22:1(13Z)/22:1(13Z)); CL(14:1(9Z)/14:1(9Z)/22:1(13Z)/22:1(13Z)); Coenzyme A; Cytidine monophosphate; Cytidine triphosphate; Dihydroxyacetone phosphate; Glycerol 3-phosphate; Hydrogen Ion; LPA(14:1(9Z)/0:0); Myristoleoyl-CoA; NAD; NADH; PA(14:1(9Z)/14:1(9Z)); PG(14:1(9Z)/14:1(9Z)); PGP(14:1(9Z)/14:1(9Z)); Phosphate; Pyrophosphate; Water